Pathway: C5-Branched dibasic acid metabolism - Burkholderia cenocepacia DDS 22E-1
KEGG pathway bcen00660
Organism: Burkholderia cenocepacia DDS 22E-1 (Prokaryotes > Bacteria > Betaproteobacteria > Burkholderia)
Projected from a reference pathway through KEGG orthologs, so not all of it need apply to this organism.
Class: Metabolism > Carbohydrate metabolism

## Isoleucine biosynthesis, pyruvate => 2-oxobutanoate (module M00535, partly present)
1. Pyruvate => (R)-2-Methylmalate. Reaction R07399. No gene is listed for this step.
2. (R)-2-Methylmalate <=> 2-Methylmaleate. (R)-2-Methylmalate <=> 2-Methylmaleate + H2O (R03896, EC 4.2.1.35). Catalysed by 3-isopropylmalate/(R)-2-methylmalate dehydratase large subunit: leuC (DM39_3969); 3-isopropylmalate/(R)-2-methylmalate dehydratase small subunit: leuD (DM39_3968).
3. 2-Methylmaleate <=> D-erythro-3-Methylmalate. 2-Methylmaleate + H2O <=> D-erythro-3-Methylmalate (R03898, EC 4.2.1.35). Catalysed by 3-isopropylmalate/(R)-2-methylmalate dehydratase large subunit: leuC; 3-isopropylmalate/(R)-2-methylmalate dehydratase small subunit: leuD.
4. D-erythro-3-Methylmalate <=> 2-Oxobutanoate. 2-Oxobutanoate + CO2 + NADH + H+ <=> D-erythro-3-Methylmalate + NAD+ (R00994, EC 1.1.1.85). Catalysed by 3-isopropylmalate dehydrogenase: leuB (DM39_3967).

## Further reactions
- Pyruvate => Parapyruvate. Parapyruvate <=> 2 Pyruvate (R00008, EC 4.1.3.17). Catalysed by 4-hydroxy-4-methyl-2-oxoglutarate aldolase: ligK (DM39_6582).
- Pyruvate => (S)-2-Acetolactate. (S)-2-Acetolactate + CO2 <=> 2 Pyruvate (R00226, EC 2.2.1.6). Catalysed by acetolactate synthase I/II/III large subunit: DM39_26, DM39_4079, DM39_3810, ilvB (DM39_2365), DM39_4358, DM39_6312, DM39_5964; acetolactate synthase I/III small subunit: ilvN (DM39_2364).
- Itaconate <=> Itaconyl-CoA. ATP + Itaconate + CoA <=> ADP + Orthophosphate + Itaconyl-CoA (R02404, EC 6.2.1.5). Catalysed by succinyl-CoA synthetase alpha subunit: sucD (DM39_2735); succinyl-CoA synthetase beta subunit: sucC (DM39_2736).
- Itaconyl-CoA <=> Itaconate. Succinyl-CoA + Itaconate <=> Succinate + Itaconyl-CoA (R02407, EC 2.8.3.-). Catalysed by itaconate CoA-transferase: DM39_6414.
- (S)-2-Methylmalate <=> (3S)-Citramalyl-CoA. Succinyl-CoA + (S)-2-Methylmalate <=> Succinate + (3S)-Citramalyl-CoA (R03154, EC 2.8.3.22). Catalysed by itaconate CoA-transferase: DM39_6414.
